412418.11 (emmamglass/PATHGENN): Starch and sucrose metabolism
Organism: Borrelia recurrentis A1
6 reactions and 9 genes.
The model file names no subsystems; reactions are grouped by the subsystem or pathway that their identifiers have in BiGG, VMH, KEGG or MetaCyc, so a group may be only a fragment of its pathway.
The model names genes by KEGG entries, such as let:O77CONTIG1_04657. These are probably homologs, not this organism's own genes.

reaction | equation | compartment | EC | gene rule | PMID
rxn31426_c: 1,4-alpha-D-Glucan:orthophosphate alpha-D-glucosyltransferase | Amylose + Glucose-1-phosphate ⇌ Starch + Phosphate | cytosol | 2.4.1.1 | let:O77CONTIG1_04657 or bdu:BDU_165 | -
rxn30442_c: Alpha,Alpha-Trehalase (Vacuolar) | TRHL + H2O ⇌ 2 D-Glucose | cytosol | 3.2.1.28 | kln:LH22_14470 | -
rxn15604_c: R06212 | Sucrose + Protein N-pros-phosphohistidine ⇌ 6-Phosphosucrose + Protein histidine | cytosol | 2.7.1.69 | ehl:EHLA_2444 | -
rxn15449_c: Protein-N(pai)-phosphohistidine:sugar N(pai)-phosphotransferase | Maltose + Protein N-pros-phosphohistidine ⇌ maltose-6-phosphate + Protein histidine | cytosol | 2.7.1.69 | bre:BRE_651 or bdu:BDU_561 or bdu:BDU_119 or bre:BRE_6010 | -
rxn11965_c: rxn11965 | TRHL + Protein N-pros-phosphohistidine ⇌ Trehalose 6-phosphate + Protein histidine | cytosol | 2.7.1.69 | bdu:BDU_561 | -
rxn38824_c: UDP glucuronic epimerase | UDPglucuronate ⇌ UDPgalacturonate | cytosol | 5.1.3.6 | bdu:BDU_442 | -